Organism: Homo sapiens
Category: Metabolic

Description
A triglyceride (TG, triacylglycerol, TAG, or triacylglyceride) is an ester derived from glycerol and three fatty acids. Triglycerides are the main constituents of body fat in humans and other animals, as well as vegetable fat. They are also present in the blood to enable the bidirectional transference of adipose fat and blood glucose from the liver, and are a major component of human skin oils. (Wikipedia) De novo biosynthesis of triglycerides is also known as the phosphatidic acid pathway, and it is mainly associated with the liver and adipose tissue. All membrane-localized enzymes are coloured dark green in the image. First, dihydroxyacetone phosphate (or glycerone phosphate) from glycolysis is used by the cytosolic enzyme glycerol-3-phosphate dehydrogenase [NAD(+)] to synthesize sn-glycerol 3-phosphate. Second, the mitochondrial outer membrane enzyme glycerol-3-phosphate acyltransferase esterifies an acyl-group to the sn-1 position of sn-glycerol 3-phosphate to form 1-acyl-sn-glycerol 3-phosphate (lysophosphatidic acid or LPA). The next three steps are localized to the endoplasmic reticulum membrane. The enzyme 1-acyl-sn-glycerol-3-phosphate acyltransferase converts LPA into phosphatidic acid (1,2-diacyl-sn-glycerol 3-phosphate) by esterifying an acyl-group to the sn-2 position of the glycerol backbone. Next, magnesium-dependent phosphatidate phosphatase catalyzes the conversion of phosphatidic acid into diacylglycerol. Last, the enzyme diacylglycerol O-acyltransferase synthesizes triacylglycerol from diacylglycerol and a fatty acyl-CoA.

Reactions
1. NADH + Dihydroxyacetone phosphate + Hydrogen Ion => NAD + Glycerol 3-phosphate; enzyme: Glycerol-3-phosphate dehydrogenase [NAD(+)], cytoplasmic (GPD1)
2. Palmityl-CoA + Glycerol 3-phosphate => Coenzyme A + LPA(16:0/0:0); enzyme: Glycerol-3-phosphate acyltransferase 1, mitochondrial (GPAM)
3. LPA(16:0/0:0) + gamma-Linolenoyl-CoA => Coenzyme A + PA(16:0/18:3(6Z,9Z,12Z)); enzyme: 1-acyl-sn-glycerol-3-phosphate acyltransferase alpha (AGPAT1)
4. PA(16:0/18:3(6Z,9Z,12Z)) + Water => DG(16:0/18:3(6Z,9Z,12Z)/0:0) + Phosphate; enzyme: Phosphatidate phosphatase LPIN1 (LPIN1)
5. Eicosanoyl-CoA + DG(16:0/18:3(6Z,9Z,12Z)/0:0) => Coenzyme A + TG(16:0/18:3(6Z,9Z,12Z)/20:0); enzyme: Diacylglycerol O-acyltransferase 1 (DGAT1)

Linked pathways
Glycolysis via Dihydroxyacetone phosphate

Proteins
1-acyl-sn-glycerol-3-phosphate acyltransferase alpha (AGPAT1, Q99943); Diacylglycerol O-acyltransferase 1 (DGAT1, O75907); Glycerol-3-phosphate acyltransferase 1, mitochondrial (GPAM, Q9HCL2); Glycerol-3-phosphate dehydrogenase [NAD(+)], cytoplasmic (GPD1, P21695); Phosphatidate phosphatase LPIN1 (LPIN1, Q14693)

Metabolites
Coenzyme A; DG(16:0/18:3(6Z,9Z,12Z)/0:0); Dihydroxyacetone phosphate; Eicosanoyl-CoA; Glycerol 3-phosphate; Hydrogen Ion; LPA(16:0/0:0); NAD; NADH; PA(16:0/18:3(6Z,9Z,12Z)); Palmityl-CoA; Phosphate; TG(16:0/18:3(6Z,9Z,12Z)/20:0); Water; gamma-Linolenoyl-CoA

References
PMID 18238778, PMID 21873652, PMID 16214399, PMID 8944226, PMID 24549054, PMID 7772607, PMID 14702039, PMID 17974005

Pathway: De Novo Triacylglycerol Biosynthesis TG(16:0/18:3(6Z,9Z,12Z)/20:0) (SMP0017973, PW018848)